iMM1415 (opencobra/m_model_collection): Histidine metabolism
Organism: Mus musculus
12 reactions and 25 genes.
The model file names no subsystems; reactions are grouped by the subsystem or pathway that their identifiers have in BiGG, VMH, KEGG or MetaCyc, so a group may be only a fragment of its pathway.

reaction | equation | compartment | EC | gene rule | PMID
HISD | L-Histidine → Urocanate C6H5N2O2 + Ammonium | cytosol | - | Hal | -
Urocanase | H2O + Urocanate C6H5N2O2 → 4-Imidazolone-5-propanoate | cytosol | 4.2.1.49 | Uroc1 | -
Imidazolonepropionase | H2O + 4-Imidazolone-5-propanoate → H+ + N-Formimidoyl-L-glutamate | cytosol | 3.5.2, 3.5.2.7 | - | -
Formimidoyltransferase cyclodeaminase | H+ + N-Formimidoyl-L-glutamate + 5,6,7,8-Tetrahydrofolate → L-Glutamate + 5-Formiminotetrahydrofolate | cytosol | 2.1.2.5, 4.3.1.4 | Ftcd or Ftcd | -
Histidine decarboxylase | L-Histidine + H+ → CO2 + Histamine extracellular | cytosol | 4.1.1.22, 4.1.1.28 | Ddc or Hdc | -
HISTASE | H2O + Histamine extracellular + O2 → Imidazole-4-acetaldehyde + Ammonium + Hydrogen peroxide | cytosol | 1.4.3.22, 1.4.3.6 | Aoc1 or Aoc2 or Aoc2 | -
Imidazole acetaldeyde dehydrogenase | H2O + Imidazole-4-acetaldehyde + NAD+ → Imidazole-4-acetate + 2 H+ + NADH | cytosol | 1.2.1.3 | Aldh1a1 or Aldh1a2 or Aldh3a2 or Aldh1a2 or Aldh9a1 or Aldh7a1 or Aldh1a2 | -
S-Adenosyl-L-methionine:histamine N-tele-methyltransferase | Histamine extracellular + S-Adenosyl-L-methionine → N-Methylhistamine + H+ + S-Adenosyl-L-homocysteine | cytosol | 2.1.1.8 | Hnmt | -
N-Methylhistamine:oxygen oxidoreductase (deaminating) | H2O + N-Methylhistamine + O2 → Ammonium + 3-Methylimidazole acetaldehyde + Hydrogen peroxide | cytosol | - | Aoc1 or Aoc2 or Aoc3 or Aoc2 | -
3-Methylimidazole acetaldehyde:NAD+ oxidoreductase | H2O + NAD+ + 3-Methylimidazole acetaldehyde → 3-Methylimidazoleacetic acid + 2 H+ + NADH | cytosol | - | Aldh3a1 or Aldh3b1 or Maob or 222 or Aldh1a3 | -
Imidazole acetaldeyde dehydrogenase (mito) | NAD+ + Imidazole-4-acetaldehyde + H2O → NADH + 2 H+ + Imidazole-4-acetate | mitochondria | 1.2.1.3 | Aldh1b1 or Aldh4a1 or Aldh2 or Aldh4a1 | -
Phosphoribosylpyrophosphate synthetase | Alpha-D-Ribose 5-phosphate + ATP C10H12N5O13P3 ⇌ 5-Phospho-alpha-D-ribose 1-diphosphate + H+ + AMP C10H12N5O7P | cytosol | 2.7.6.1 | Prps1l1 or Prps1 or Prps1l1 or Prps2 | -

Genes: Ftcd, Hal, Ddc, Hdc, Aoc1, Aoc2, Aldh1a1, Aldh1a2, Aldh3a2, Aldh9a1, Aldh7a1, Aldh1b1, Aldh4a1, Aldh2, Aldh3a1, Aldh3b1, Maob, 222, Aldh1a3, Aoc3, Prps1l1, Prps1, Prps2, Hnmt, Uroc1